One subsystem of Path2Models BMID000000141218, a genome-scale metabolic model of Burkholderia cenocepacia (strain AU 1054): 14 reactions and 45 genes.
The model assigns no subsystems; reactions are grouped by the KEGG pathway of their KEGG reaction, so a group may be only a fragment of its pathway. Arrows are two-way because the pipeline did not curate directions.

reaction | equation | compartment | EC | gene rule | PMID
(S)-3-Hydroxybutanoyl-CoA hydro-lyase | H2O + crotonoyl-CoA(4-) <=> (S)-3-hydroxybutanoyl-CoA(4-) | intracellular | 4.2.1.-, 4.2.1.116, 4.2.1.17, 4.2.1.55 | Bcen_2297 or Bcen_2561 or MetaCyc_GHKX_3484_MONOMER or MetaCyc_GHKX_3915_MONOMER or MetaCyc_GHKX_4363_MONOMER or MetaCyc_GHKX_4985_MONOMER or MetaCyc_GHKX_4988_MONOMER or MetaCyc_GHKX_5429_MONOMER | -
(S)-3-Hydroxybutanoyl-CoA:NAD+ oxidoreductase | H(+) + NADH(2-) + acetoacetyl-CoA(4-) <=> (S)-3-hydroxybutanoyl-CoA(4-) + NAD(+) | intracellular | 1.1.1.157, 1.1.1.211, 1.1.1.35 | Bcen_2108 or Bcen_2265 or Bcen_6173 or Bcen_1552 or Bcen_3317 or Bcen_3838 or Bcen_4736 | -
4-Trimethylammoniobutanal:NAD+ 1-oxidoreductase | H2O + NAD(+) + 4-trimethylammoniobutanal <=> 2 H(+) + NADH(2-) + 4-(trimethylammonio)butanoate | intracellular | 1.2.1.3, 1.2.1.47 | Bcen_1806 or Bcen_2528 or Bcen_2921 or Bcen_3097 or Bcen_4580 or Bcen_5539 | -
4-Trimethylammoniobutanoate,2-oxoglutarate:oxygen oxidoreductase (3-hydroxylating) | CO(2) + succinate(2-) + carnitine <=> 2-oxoglutarate + dioxygen + 4-(trimethylammonio)butanoate | intracellular | 1.14.11.1 | Bcen_3320 | -
L-2-aminoadipate:2-oxoglutarate aminotransferase | 2-oxoglutarate + L-2-aminoadipate <=> 2-oxoadipate(2-) + L-glutamate | intracellular | 2.6.1.39 | Bcen_1739 | -
2-Oxoadipate:lipoamde 2-oxidoreductase(decarboxylating and acceptor-succinylating) | 2 H(+) + 2-oxoadipate(2-) + Enzyme N6-(lipoyl)lysine <=> CO(2) + [Dihydrolipoyllysine-residue succinyltransferase] S-glutaryldihydrolipoyllysine | intracellular | 1.2.4.2 | Bcen_1028 | -
Glutaryl-CoA:dihydrolipoamide S-succinyltransferase | dihydrolipoylprotein + glutaryl-CoA(5-) <=> CoA + [Dihydrolipoyllysine-residue succinyltransferase] S-glutaryldihydrolipoyllysine | intracellular | 2.3.1.61 | Bcen_1029 | -
Glutaryl-CoA:(acceptor) 2,3-oxidoreductase (decarboxylating) | CO(2) + crotonoyl-CoA(4-) + a reduced electron-transfer flavoprotein <=> Electron-transferring flavoprotein + glutaryl-CoA(5-) | intracellular | 1.3.8.6, 1.3.99.7 | Bcen_0330 | -
L-lysine carboxy-lyase (cadaverine-forming) | H(+) + L-lysinium(1+) <=> CO(2) + cadaverine | intracellular | 4.1.1.18 | Bcen_4356 or MetaCyc_GHKX_4430_MONOMER or MetaCyc_GHKX_1864_MONOMER | -
N6-(L-1,3-Dicarboxypropyl)-L-lysine:NAD+ oxidoreductase | H2O + L-saccharopine + NAD(+) <=> H(+) + NADH(2-) + allysine zwitterion + L-glutamate | intracellular | 1.5.1.9 | MetaCyc_GHKX_5759_MONOMER or MetaCyc_GHKX_6453_MONOMER or MetaCyc_GHKX_5112_MONOMER | -
Butanoyl-CoA:(acceptor) 2,3-oxidoreductase | H(+) + NADH(2-) + crotonoyl-CoA(4-) <=> butanoyl-CoA + NAD(+) | intracellular | 1.3.1.44, 1.3.8.1, 1.3.99.2 | Bcen_4153 or Bcen_5016 or Bcen_5651 or Bcen_5810 | -
Acetyl-CoA:acetyl-CoA C-acetyltransferase | CoA + acetoacetyl-CoA(4-) <=> 2 acetyl-CoA(4-) | intracellular | 2.3.1.16, 2.3.1.9 | Bcen_1553 or Bcen_1599 or Bcen_2158 or Bcen_2563 or Bcen_2998 or Bcen_6175 or Bcen_6289 | -
D-Lysine:2-oxocarboxylate aminotransferase | a 2-oxocarboxylate + D-lysinium(1+) <=> a D-amino acid + 6-amino-2-oxohexanoic acid zwitterion | intracellular | 2.6.1.21 | Bcen_2277 | -
L-Lysine 2,3-aminomutase | L-lysinium(1+) <=> (3S)-3,6-diammoniohexanoate | intracellular | 5.4.3.2 | Bcen_5091 | -

Subsystem: Lysine degradation